beta-Alanine metabolism in Acetivibrio clariflavus DSM 19732
Subsystem of KBase model GCF_000237085.1, a genome-scale metabolic model of Acetivibrio clariflavus DSM 19732. It holds 4 reactions and 4 genes.
The model file names no subsystems; reactions are grouped by the subsystem or pathway that their identifiers have in BiGG, VMH, KEGG or MetaCyc, so a group may be only a fragment of its pathway.

1. 3-Hydroxypropionyl-CoA hydro-lyase, EC 4.2.1.116, 4.2.1.17
   3-Hydroxypropanoyl-CoA <-> H2O + Acrylyl-CoA  (cytosol)
   Genes: CLOCL_RS08250
   KEGG R03045

2. L-aspartate 1-carboxy-lyase (beta-alanine-forming), EC 4.1.1.11, 4.1.1.15
   L-Aspartate + H+ -> CO2 + beta-Alanine  (cytosol)
   Genes: CLOCL_RS10345
   KEGG R00489

3. 3-aminopropanal:NAD+ oxidoreductase, EC 1.2.1.-, 1.2.1.19, 1.2.1.3
   NADH + 2 H+ + beta-Alanine <-> H2O + NAD + 3-Aminopropanal  (cytosol)
   Genes: CLOCL_RS18390
   KEGG R00904

4. (R)-Pantoate:beta-alanine ligase (AMP-forming), EC 6.3.2.1
   ATP + beta-Alanine + Pantoate -> PPi + AMP + 2 H+ + PAN  (cytosol)
   Genes: CLOCL_RS10350
   KEGG R02473